Lysine degradation - Campylobacter fetus subsp. venerealis 97/608
KEGG pathway cfx00310
Organism: Campylobacter fetus subsp. venerealis 97/608 (Prokaryotes > Bacteria > Campylobacterota > Campylobacter)
Genes are placed on KEGG's reference pathway by orthology. The organism may not use every step.
Class: Metabolism > Amino acid metabolism

Reactions
  5-Oxopentanoate <=> Glutarate. 5-Oxopentanoate + NAD+ + H2O <=> Glutarate + NADH + H+ (R02401, EC 1.2.1.20). Catalysed by succinate-semialdehyde dehydrogenase / glutarate-semialdehyde dehydrogenase: gabD (CFV97608_0978).
  D-Lysine <=> 6-Amino-2-oxohexanoate. D-Lysine + 2-Oxo acid <=> 6-Amino-2-oxohexanoate + D-Amino acid (R02851, EC 2.6.1.21). Catalysed by D-alanine transaminase: CFV97608_0609.
